Cardiolipin Biosynthesis CL(16:1(9Z)/20:5(5Z,8Z,11Z,14Z,17Z)/20:4(5Z,8Z,11Z,14Z)/16:1(9Z)) (SMP0285601)

Organism: Mus musculus
Category: Metabolite Pathway / Metabolic

Summary:
Cardiolipin (CL) is an important component of the inner mitochondrial membrane where it constitutes about 20% of the total lipid composition. It is essential for the optimal function of numerous enzymes that are involved in mitochondrial energy metabolism (Wikipedia). Cardiolipin biosynthesis occurs mainly in the mitochondria, but there also exists an alternative synthesis route for CDP-diacylglycerol that takes place in the endoplasmic reticulum. This second route may supplement this pathway. All membrane-localized enzymes are coloured dark green in the image. First, dihydroxyacetone phosphate (or glycerone phosphate) from glycolysis is used by the cytosolic enzyme glycerol-3-phosphate dehydrogenase [NAD(+)] to synthesize sn-glycerol 3-phosphate. Second, the mitochondrial outer membrane enzyme glycerol-3-phosphate acyltransferase esterifies an acyl-group to the sn-1 position of sn-glycerol 3-phosphate to form 1-acyl-sn-glycerol 3-phosphate (lysophosphatidic acid or LPA). Third, the enzyme 1-acyl-sn-glycerol-3-phosphate acyltransferase converts LPA into phosphatidic acid (PA or 1,2-diacyl-sn-glycerol 3-phosphate) by esterifying an acyl-group to the sn-2 position of the glycerol backbone. PA is then transferred to the inner mitochondrial membrane to continue cardiolipin synthesis. Fourth, magnesium-dependent phosphatidate cytidylyltransferase catalyzes the conversion of PA into CDP-diacylglycerol. Fifth, CDP-diacylglycerol--glycerol-3-phosphate 3-phosphatidyltransferase synthesizes phosphatidylglycerophosphate (PGP). Sixth, phosphatidylglycerophosphatase and protein-tyrosine phosphatase dephosphorylates PGP to form phosphatidylglycerol (PG). Last, cardiolipin synthase catalyzes the synthesis of cardiolipin by transferring a phosphatidyl group from a second CDP-diacylglycerol to PG. It requires a divalent metal cation cofactor.

Reactions among these elements:
1. Dihydroxyacetone phosphate + NADH => Glycerol 3-phosphate + NAD; catalysed by Glycerol-3-phosphate dehydrogenase [NAD(+)], cytoplasmic (Gpd1)
2. CDP-DG(16:1(9Z)/20:5(5Z,8Z,11Z,14Z,17Z)) + Glycerol 3-phosphate => PGP(16:1(9Z)/20:5(5Z,8Z,11Z,14Z,17Z)) + Cytidine monophosphate; catalysed by CDP-diacylglycerol--glycerol-3-phosphate 3-phosphatidyltransferase, mitochondrial
3. LysoPA(16:1(9Z)/0:0) + Eicosapentaenoyl-CoA => Coenzyme A + PA(16:1(9Z)/20:5(5Z,8Z,11Z,14Z,17Z)); catalysed by 1-Acyl-sn-glycerol-3-phosphate acyltransferase epsilon

Proteins:
Glycerol-3-phosphate dehydrogenase [NAD(+)], cytoplasmic (Gpd1, P13707); Glycerol-3-phosphate dehydrogenase [NAD(+)], cytoplasmic (Gpd1, Q5DTS5); 1-Acyl-sn-glycerol-3-phosphate acyltransferase epsilon (Agpat5, Q9D1E8); 1-acyl-sn-glycerol-3-phosphate acyltransferase epsilon (Agpat5, Q8CGN6); Phosphatidate cytidylyltransferase 2 (Cds2, Q99L43); Phosphatidate cytidylyltransferase 2 (Cds2, Q6NSU1); CDP-diacylglycerol--glycerol-3-phosphate 3-phosphatidyltransferase, mitochondrial (Pgs1, Q8BHF7); CDP-diacylglycerol--glycerol-3-phosphate 3-phosphatidyltransferase, mitochondrial (Pgs1, Q8R4R7); Phosphatidylglycerophosphatase and protein-tyrosine phosphatase 1 (Ptpmt1, Q66GT5); Phosphatidylglycerophosphatase and protein-tyrosine phosphatase 1 (Ptpmt1, Q9D622); Glycerol-3-phosphate acyltransferase; Cardiolipin synthase

Genes in the diagram:
Gpam, Crls1

Metabolites:
CDP-DG(16:1(9Z)/20:5(5Z,8Z,11Z,14Z,17Z)); CDP-DG(20:4(5Z,8Z,11Z,14Z)/16:1(9Z)); Coenzyme A; Cytidine monophosphate; Cytidine triphosphate; Dihydroxyacetone phosphate; Eicosapentaenoyl-CoA; Glycerol 3-phosphate; Hydrogen Ion; LysoPA(16:1(9Z)/0:0); NAD; NADH; PA(16:1(9Z)/20:5(5Z,8Z,11Z,14Z,17Z)); PG(16:0/16:0); PGP(16:1(9Z)/20:5(5Z,8Z,11Z,14Z,17Z)); Phosphate; Pyrophosphate; Water

References:
PMID 3027100, PMID 3755721, PMID 3015943, PMID 1721057, PMID 16682971, PMID 16141072